Carbohydrates and related molecules in Anaerostipes caccae DSM 14662
Subsystem of EMBL GEMs Anaerostipes caccae DSM 14662, a genome-scale metabolic model of Anaerostipes caccae DSM 14662. It holds 6 reactions and 4 genes.
The model file names no subsystems; reactions are grouped by the subsystem or pathway that their identifiers have in BiGG, VMH, KEGG or MetaCyc, so a group may be only a fragment of its pathway.

1. Arabinose reductase (ARABRr), EC 1.1.1.2, 1.1.1.21
   L-Arabinose + H+ + Nicotinamide adenine dinucleotide phosphate - reduced <=> Nicotinamide adenine dinucleotide phosphate + L Arabinitol  (cytosol)
   Genes: LCQ53_RS03065 [WP_006565598_1]

2. Beta glucosidase  cellobiose (BG_CELLB), EC 3.2.1.21, 3.2.1.74
   H2O + Cellobiose => 2 D-Glucose  (extracellular space)
   Genes: WP_006568258.1

3. Beta glucosidase  methyl alpha D glucoside (BG_MADG), EC 3.2.1.21
   H2O + Alpha Methyl D glucoside => D-Glucose + Methanol  (extracellular space)
   Genes: WP_006568258.1

4. Beta glucosidase (BG_MBDG), EC 3.2.1.21
   H2O + Beta Methylglucoside => D-Glucose + Methanol  (extracellular space)
   Genes: WP_006568258.1

5. Maltodextrin glucosidase  dextrin (MLTG6)
   2 H2O + Dextrin => 2 D-Glucose  (cytosol)
   Genes: WP_006566518.1

6. Salicin 6 phosphate glucohydrolase (S6PG), EC 3.2.1.86
   H2O + Salicin 6-phosphate => D-Glucose 6-phosphate + 2 Hydroxymethyl phenol  (cytosol)
   Genes: WP_006566623.1